Cardiolipin Biosynthesis CL(15:0/15:1(9Z)/18:0/24:1(11Z)) (PW011697)

Organism: Saccharomyces cerevisiae S288C
Source: YMDB

Proteins:
Probable 1-acyl-sn-glycerol-3-phosphate acyltransferase (SLC1, YDL052C, P33333); Glycerol-3-phosphate O-acyltransferase 1 (GPT1, YBL011W, P32784); Glycerol-3-phosphate O-acyltransferase 2 (GPT2, YKR067W, P36148); Lysophospholipid acyltransferase (ALE1, YOR175C, Q08548); CDP-diacylglycerol--glycerol-3-phosphate 3-phosphatidyltransferase (PGS1, YCL004W, P25578); Phosphatidate cytidylyltransferase (CDS1, YBR029C, P38221); Cardiolipin synthase (CRD1, YDL142C, Q07560); Lipase 5 (TGL5, YOR081C, Q12043); Lipase 4 (TGL4, YKR089C, P36165); Phosphatidylglycerophosphatase GEP4, mitochondrial (GEP4, YHR100C, P38812); Taz1p (N1NWI7); Cld1p (N1P9W4); Mitochondrial distribution and morphology protein 35 (MDM35, YKL053C-A, O60200); Mitochondrial distribution and morphology protein 10 (MDM10, YAL010C, P18409); Maintenance of mitochondrial morphology protein 1 (MMM1, YLL006W, P41800); Mitochondrial distribution and morphology protein 34 (MDM34, YGL219C, P53083); Phosphatidate cytidylyltransferase, mitochondrial (TAM41, YGR046W, P53230); Protein UPS1, mitochondrial (UPS1, YLR193C, Q05776); Lysophosphatidic acid:oleoyl-CoA acyltransferase 1 (LOA1, YPR139C, Q06508); Mitochondrial distribution and morphology protein 12 (MDM12, YOL009C, Q92328)

Metabolites:
Coenzyme A; Glycerol 3-phosphate; Pyrophosphate; LPA(16:0/0:0); Cytidine triphosphate; Palmityl-CoA; Dihydroxyacetone phosphate; Cytidine monophosphate; NADPH; NADP; hexadec-2-enoyl-CoA; palmitoyl-CoA; hydron; water; phosphate; PA(16:0/16:1(9Z)); CL(15:0/15:1(9Z)/18:0/24:1(11Z)); 1-MLCL(0:0/16:0/16:0/16:0); 2-MLCL(16:0/16:0/16:0/0:0); CDP-DG(15:0/15:1(9Z)); CDP-DG(18:0/24:1(11Z)); PA(15:0/15:1(9Z)); PGP(15:0/15:1(9Z)); PG(15:0/15:1(9Z)); Glycerone phosphate

Reactions of these enzymes among the pathway's metabolites:
1. PA(15:0/15:1(9Z)) + Hydrogen Ion + Cytidine triphosphate => Pyrophosphate + CDP-DG(15:0/15:1(9Z)); enzyme: Phosphatidate cytidylyltransferase (CDS1), Phosphatidate cytidylyltransferase, mitochondrial (TAM41)
2. CDP-DG(15:0/15:1(9Z)) + Glycerol 3-phosphate => PGP(15:0/15:1(9Z)) + Hydrogen Ion + Cytidine monophosphate; enzyme: CDP-diacylglycerol--glycerol-3-phosphate 3-phosphatidyltransferase (PGS1)
3. PGP(15:0/15:1(9Z)) + Water => Phosphate + PG(15:0/15:1(9Z)); enzyme: Phosphatidylglycerophosphatase GEP4, mitochondrial (GEP4)
4. PG(15:0/15:1(9Z)) + CDP-DG(18:0/24:1(11Z)) => Cytidine monophosphate + Hydrogen Ion + CL(15:0/15:1(9Z)/18:0/24:1(11Z)); enzyme: Cardiolipin synthase (CRD1)
5. CL(15:0/15:1(9Z)/18:0/24:1(11Z)) => 1-MLCL(0:0/16:0/16:0/16:0); enzyme: Cld1p (N1P9W4)
6. 2-MLCL(16:0/16:0/16:0/0:0) => CL(15:0/15:1(9Z)/18:0/24:1(11Z)); enzyme: Taz1p (N1NWI7)